UDP-N-acetylmuramoyl-pentapeptide biosynthesis I (meso-diaminopimelate containing) in an organism or community that the file does not name
Subsystem of Generated by homology with MetaCyc database (JunGeng/Microbiota-D3), a genome-scale metabolic model of an organism or community that the file does not name. It holds 6 reactions and 6 genes.

reaction | equation | compartment | EC | gene rule | PMID
D-alanine-D-alanine ligase;D-alaninemdashD-alanine ligase;D-alanine--D-alanine ligase;D-alanine:D-alanine ligase | ATP + 2 D-alanine => ADP + D-alanyl-D-alanine + H+ + phosphate | system | 6.3.2.4 | WP_041687980.1 | -
UDP-N-acetylglucosamine 1-carboxyvinyltransferase;UDP-N-acetylglucosamine enolpyruvyl transferase | phosphoenolpyruvate + UDP-N-acetyl-alpha-D-glucosamine => phosphate + UDP-N-acetyl-alpha-D-glucosamine-enolpyruvate | system | 2.5.1.7 | WP_012738344.1 | -
UDP-N-acetylenolpyruvylglucosamine reductase;UDP-N-acetylenolpyruvoylglucosamine reductase | NADPH + H+ + UDP-N-acetyl-alpha-D-glucosamine-enolpyruvate => NADP+ + UDP-N-acetyl-alpha-D-muramate | system | 1.3.1.98 | WP_012740211.1 | -
UDP-N-acetylmuramatemdashL-alanine ligase;UDP-N-acetylmuramate--L-alanine ligase;UDP-N-acetylmuramoyl--L-alanine ligase | ATP + L-alanine + UDP-N-acetyl-alpha-D-muramate => ADP + UDP-N-acetyl-alpha-D-muramoyl-L-alanine + H+ + phosphate | system | 6.3.2.8 | WP_012740140.1 | -
UDP-N-acetylmuramoylalanine--D-glutamate ligase;UDP-N-acetylmuramoyl-L-alaninemdashD-glutamate ligase | ATP + UDP-N-acetyl-alpha-D-muramoyl-L-alanine + D-glutamate => ADP + H+ + phosphate + UDP-N-acetyl-alpha-D-muramoyl-L-alanyl-D-glutamate | system | 6.3.2.9 | WP_012738974.1 | -
UDP-N-acetylmuramoyl-L-alanyl-D-glutamatemdash2,6-diaminopimelate ligase;UDP-N-acetylmuramoyl-L-alanyl-D-glutamate--2,6-diaminopimelate ligase | ATP + meso-diaminopimelate + UDP-N-acetyl-alpha-D-muramoyl-L-alanyl-D-glutamate => ADP + H+ + phosphate + UDP-N-acetyl-alpha-D-muramoyl-L-alanyl-gamma-D-glutamyl-meso-2,6-diaminopimelate | system | 6.3.2.13 | WP_012738957.1 | -